S-methyl-5-thio-alpha-D-ribose 1-phosphate degradation I in an organism or community that the file does not name
Subsystem of bin_010 (David-Lee86/min-com-choc), a genome-scale metabolic model of an organism or community that the file does not name. It holds 7 reactions and 3 genes.

1. 5-Methylthio-5-deoxy-D-ribose-1-phosphate ketol-isomerase (5.3.1.23-RXN)
   S-methyl-5-thio-α-D-ribose 1-phosphate ⇌ S-methyl-5-thio-D-ribulose 1-phosphate  (cytosol)
   Genes: bin_010_contig8_63603_64352_-

2. S-Methyl-5-thio-D-ribulose-1-phosphate hydro-lyase (R145-RXN)
   S-methyl-5-thio-D-ribulose 1-phosphate → 5-(methylsulfanyl)-2,3-dioxopentyl 1-phosphate + H2O  (cytosol)
   Genes: bin_010_contig13_221554_222009_+

3. 2,3-diketo-5-methylthiopentyl-1-phosphate enolase (R82-RXN)
   5-(methylsulfanyl)-2,3-dioxopentyl 1-phosphate → H+ + 2-hydroxy-5-(methylsulfanyl)-3-oxopent-1-enyl 1-phosphate  (cytosol)

4. 2-hydroxy-3-keto-5-methylthiopentenyl-1-phosphate phophatase (R83-RXN)
   2-hydroxy-5-(methylsulfanyl)-3-oxopent-1-enyl 1-phosphate + H2O → 1,2-dihydroxy-5-(methylsulfanyl)pent-1-en-3-one + phosphate  (cytosol)

5. 1,2-dihydroxy-5-(methylthio)pent-1-en-3-one:oxygen oxidoreductase (R147-RXN)
   1,2-dihydroxy-5-(methylsulfanyl)pent-1-en-3-one + dioxygen → H+ + 4-(methylsulfanyl)-2-oxobutanoate + formate  (cytosol)
   Genes: bin_010_contig13_222006_222551_+

6. RXN-15650
   L-glutamine + 4-(methylsulfanyl)-2-oxobutanoate ⇌ 2-oxoglutaramate + L-methionine  (cytosol)

7. 2-Oxoglutaramate amidohydrolase (RXN-13072)
   2-oxoglutaramate + H2O → 2-oxoglutarate + ammonium  (cytosol)